SRR9220414.asm1 (Gibbons-Lab/2021_microbiome_course_data): Cell Wall/Membrane/Envelope Metabolism
Organism: an organism or community that the file does not name
3 reactions and 2 genes.
The model file names no subsystems; reactions are grouped by the subsystem or pathway that their identifiers have in BiGG, VMH, KEGG or MetaCyc, so a group may be only a fragment of its pathway.

reaction | equation | compartment | EC | gene rule | PMID
UDP-N-acetylglucosamine diphosphorylase | N-Acetyl-D-glucosamine 1-phosphate + UTP + H+ -> Diphosphate + UDP-N-acetyl-D-glucosamine | cytosol | - | k141_39_11 | -
UDP-N-acetylglucosamine 1-carboxyvinyltransferase | Phosphoenolpyruvate + UDP-N-acetyl-D-glucosamine -> Phosphate + UDP-N-acetyl-3-O-(1-carboxyvinyl)-D-glucosamine | cytosol | - | k141_52_26 | -
UDP-N-acetylglucosamine-N-acetylmuramyl-(pentapeptide)pyrophosphoryl-undecaprenol N-acetylglucosamine transferase | Undecaprenyl-diphospho-N-acetylmuramoyl-L-alanyl-gamma-D-glutamyl-L-lysyl-D-alanyl-D-alanine + UDP-N-acetyl-D-glucosamine <-> Undecaprenyl-diphospho-N-acetylmuramoyl-(N-acetylglucosamine)-L-alanyl-gamma-D-glutamyl-L-lysyl-D-alanyl-D-alanine + UDP + H+ | cytosol | - | - | -

Genes: k141_52_26, k141_39_11